One subsystem of AGORA2 Escherichia coli KTE100, a genome-scale metabolic model of Escherichia coli KTE100, version 2.01: 25 reactions and 34 genes.

reaction | equation | compartment | EC | gene rule | PMID
Amylomaltase (maltotriose) | Maltose + maltotriose → D-glucose + Maltotetraose | cytosol | 2.4.1.25 | A1WK_RS02805 | -
beta-glucosidase (methyl-alpha-D-glucoside) | H2O + alpha-Methyl-D-glucoside ⇌ D-glucose + methanol | cytosol | 3.2.1.21 | WP_032159039.1 | -
beta-glucosidase | H2O + beta-Methylglucoside ⇌ D-glucose + methanol | cytosol | 3.2.1.21 | WP_032159039.1 | -
Maltose phosphorylase | Maltose + phosphate ⇌ beta D-Glucose 1-phosphate + D-glucose | cytosol | 2.4.1.8 | A1WK_RS13905 and A1WK_RS13905 | -
alpha,alpha-Trehalose:orthophosphate beta-D-glucosyltransferase | phosphate + Trehalose ⇌ beta D-Glucose 1-phosphate + D-glucose | cytosol | 2.4.1.64 | A1WK_RS13905 and A1WK_RS13905 | -
Sucrose:sucrose 1F-beta-D-fructosyltransferase | 2 Sucrose ⇌ 1F-beta-D-Fructosylsucrose + D-glucose | cytosol | - | A1WK_RS16005 or WP_001297200.1 | -
Amylomaltase (maltotetraose) | Maltose + Maltotetraose → D-glucose + maltopentaose | cytosol | 2.4.1.25 | A1WK_RS02805 | -
Amylomaltase (maltopentaose) | Maltose + maltopentaose → D-glucose + Maltohexaose | cytosol | 2.4.1.25 | A1WK_RS02805 | -
Amylomaltase (maltohexaose) | Maltose + Maltohexaose → D-glucose + maltoheptaose | cytosol | 2.4.1.25 | A1WK_RS02805 | -
Maltodextrin phosphorylase (maltoheptaose) | maltoheptaose + phosphate ⇌ D-Glucose 1-phosphate + Maltohexaose | cytosol | 2.4.1.1 | WP_001411461.1 or A1WK_RS02800 | -
3 phospho D glyceroyl phosphate alpha D glucose 1 phosphate 6 phosphotransferase | 3-Phospho-D-glyceroyl phosphate + D-Glucose 1-phosphate ⇌ 3-Phospho-D-glycerate + Alpha-D-Glucose 1,6-bisphosphate | cytosol | - | A1WK_RS23745 | -
Maltodextrin phosphorylase (maltopentaose) | maltopentaose + phosphate ⇌ D-Glucose 1-phosphate + Maltotetraose | cytosol | 2.4.1.1 | WP_001411461.1 or A1WK_RS02800 | -
Maltodextrin phosphorylase (maltohexaose) | Maltohexaose + phosphate ⇌ D-Glucose 1-phosphate + maltopentaose | cytosol | 2.4.1.1 | WP_001411461.1 or A1WK_RS02800 | -
1,4-beta-D-Glucan glucohydrolase | cellobiose + H2O → 2 D-glucose | cytosol | 3.2.1.21 | WP_032159039.1 | -
beta-glucoside kinase, cellobiose kinase | ATP + cellobiose → 6-Phospho-beta-D-glucosyl-(1,4)-D-glucose + ADP + H+ | cytosol | - | WP_001116565.1 or A1WK_RS15205 | -
glycogen synthase (ADPGlc) | ADP alpha-D-glucoside(2-) → ADP + Glycogen + H+ | cytosol | 2.4.1.21 | A1WK_RS02720 | -
glycogen phosphorylase | Glycogen + phosphate → D-Glucose 1-phosphate | cytosol | - | (A1WK_RS02800 or WP_001411461.1) or (WP_000993449.1 or A1WK_RS02725) | -
Alpha-Glucosidase | H2O + Maltose → 2 D-glucose | cytosol | 3.2.1.20 | (WP_000695498.1 or WP_000380843.1) or A1WK_RS18705 or (WP_000649016.1 or WP_016243615.1 or A1WK_RS11245 or A1WK_RS17310) | -
maltose-6-phosphate hydrolase | H2O + Maltose 6-phosphate → D-Glucose 6-phosphate + D-glucose | cytosol | 3.2.1.122 | A1WK_RS01290 | -
alpha,alpha-trehalose-phosphate synthase (UDP-forming) | D-Glucose 6-phosphate + UDPglucose → H+ + alpha,alpha-Trehalose 6-phosphate + UDP | cytosol | 2.4.1.15 | A1WK_RS11045 | -
trehalose-6-phosphate hydrolase | H2O + alpha,alpha-Trehalose 6-phosphate → D-Glucose 6-phosphate + D-glucose | cytosol | 3.2.1.93 | A1WK_RS21650 | -
trehalose-phosphatase | H2O + alpha,alpha-Trehalose 6-phosphate → phosphate + Trehalose | cytosol | 3.1.3.12 | A1WK_RS11040 or WP_001295645.1 | -
Alpha, Alpha-Trehalase | H2O + Trehalose → 2 D-glucose | cytosol | 3.2.1.28 | (WP_000934218.1 or A1WK_RS14785) or A1WK_RS02145 or (A1WK_RS12495 or WP_000945899.1) | -
maltose O-acetyltransferase | Acetyl-CoA + Maltose ⇌ Acetyl-maltose + CoA | cytosol | 2.3.1.79 | WP_000102564.1 or WP_003029582.1 or A1WK_RS18430 | -
UDPglucose Pyrophosphohydrolase | H2O + UDPglucose → D-Glucose 1-phosphate + 2 H+ + UMP | cytosol | 3.6.1.45, 3.6.1.8, 3.6.1.9 | A1WK_RS18320 | -

Subsystem: Starch and sucrose metabolism